Starch and sucrose metabolism in Gardnerella vaginalis
Subsystem of 2702.488 (emmamglass/bacterialvaginosis_interactions), a genome-scale metabolic model of Gardnerella vaginalis. It holds 8 reactions and 15 genes.
The model file names no subsystems; reactions are grouped by the subsystem or pathway that their identifiers have in BiGG, VMH, KEGG or MetaCyc, so a group may be only a fragment of its pathway.
Gene identifiers with a prefix, such as gvg:HMPREF0421_20150, appear to be sequence matches in KEGG and can belong to other species.

1. 1,4-alpha-D-Glucan:orthophosphate alpha-D-glucosyltransferase (rxn31426_c), EC 2.4.1.1
   Glucose-1-phosphate + Amylose ⇌ Starch + Phosphate  (cytosol)
   Genes: gvg:HMPREF0421_20150 or ppac:PAP_09225 or gva:HMPREF0424_0610 or gvg:HMPREF0421_20237 or gvg:HMPREF0421_21288 or gvh:HMPREF9231_1311 or gvg:HMPREF0421_21227

2. beta-D-Glucose 1-phosphate 1,6-phosphomutase (rxn01967_c), EC 5.4.2.6
   beta-D-Glucose 1-phosphate ⇌ beta-D-Glucose 6-phosphate  (cytosol)
   Genes: hqi:H9L05_16355 or mbu:Mbur_1556

3. maltose glucohydrolase (rxn32595_c), EC 3.2.1.20
   Maltose + H2O ⇌ 2 ALPHA-D-GLUCOSE  (cytosol)
   Genes: ane:AN27039_2097 or bfr:BF1397 or gwc:GWCH70_0704

4. R06088 (rxn28256_c), EC 3.2.1.20, 3.2.1.26, 3.2.1.48
   H2O + Sucrose ⇌ ALPHA-D-GLUCOSE + FRUCTOSE  (cytosol)
   Genes: ane:AN27039_2097 or bfr:BF1397 or gwc:GWCH70_0704

5. Isomaltose 6-alpha-D-glucanohydrolase (rxn15233_c), EC 3.2.1.10
   Brachiose + H2O ⇌ beta-D-Glucose + ALPHA-D-GLUCOSE  (cytosol)
   Genes: gvg:HMPREF0421_20204

6. Cellobiose Glucohydrolase (rxn33580_c), EC 3.2.1.21
   CELB + H2O ⇌ 2 beta-D-Glucose  (cytosol)
   Genes: noa:BKM31_32915

7. Hexokinase (rxn38344_c), EC 2.7.1.1, 2.7.1.4
   FRUCTOSE + ATP ⇌ ADP + H+ + 6-O-phosphonato-beta-D-fructofuranose  (cytosol)
   Genes: gvh:HMPREF9231_0350

8. D-Glucoside glucohydrolase (rxn06403_c), EC 3.2.1.21
   D-Glucoside + H2O ⇌ ROH + D-Glucose  (cytosol)
   Genes: noa:BKM31_32915

Genes: gvg:HMPREF0421_20150, ppac:PAP_09225, gva:HMPREF0424_0610, gvg:HMPREF0421_20237, gvg:HMPREF0421_21288, gvh:HMPREF9231_1311, gvg:HMPREF0421_21227, gvh:HMPREF9231_0350, hqi:H9L05_16355, mbu:Mbur_1556, ane:AN27039_2097, bfr:BF1397, gwc:GWCH70_0704, noa:BKM31_32915, gvg:HMPREF0421_20204